One subsystem of Pseudomonas_fluorescens_PfO-1_SEED_model (yw595/SEED), a genome-scale metabolic model of Pseudomonas fluorescens: 6 reactions and 3 genes.

1. 5,6-Dihydrouracil:NADP+ oxidoreductase, EC 1.3.1.2
   NADP + Hydrouracil <=> NADPH + H+ + Uracil  (cytosol)
   Genes: peg.3550

2. 5,6-Dihydrothymine:NADP+ oxidoreductase, EC 1.3.1.2
   NADP + Dihydrothymine <=> NADPH + H+ + Thymine  (cytosol)
   Genes: peg.3550

3. 5,6-Dihydrothymine amidohydrolase, EC 3.5.2.2
   H2O + Dihydrothymine <=> H+ + 3-Ureidoisobutyrate  (cytosol)
   Genes: peg.3548

4. 3-Ureidoisobutyrate amidohydrolase, EC 3.5.1.6
   H2O + 2 H+ + 3-Ureidoisobutyrate => CO2 + NH3 + 3-Aminoisobutanoate  (cytosol)
   Genes: peg.3546

5. 5,6-Dihydrouracil amidohydrolase, EC 3.5.2.2
   H2O + Hydrouracil => H+ + 3-Ureidopropanoate  (cytosol)
   Genes: peg.3548

6. N-Carbamoyl-beta-alanine amidohydrolase, EC 3.5.1.6
   H2O + 2 H+ + 3-Ureidopropanoate => CO2 + NH3 + beta-Alanine  (cytosol)
   Genes: peg.3546

Genes: peg.3546, peg.3550, peg.3548

Subsystem: Pyrimidine utilization